Path2Models BMID000000140815: Aminobenzoate degradation
Organism: Haemophilus influenzae (strain 86-028NP)
2 reactions and 3 genes.
The model assigns no subsystems; reactions are grouped by the KEGG pathway of their KEGG reaction, so a group may be only a fragment of its pathway. Arrows are two-way because the pipeline did not curate directions.

1. 4-Nitrophenyl phosphate phosphohydrolase (MNXR6332_i), EC 3.1.3.1, 3.1.3.2, 3.1.3.41
   H2O + 4-nitrophenyl phosphate <-> H(+) + 4-nitrophenolate + phosphate  (intracellular)
   Genes: NTHI0623

2. 3-hydroxy-5-oxohexanoyl-CoA:acetate CoA-transferase (MNXR60527_i), EC 2.8.3.-, 2.8.3.8
   acetate + 3-hydroxy-5- oxohexanoyl-CoA <-> acetyl-CoA(4-) + 3-hydroxy-5-oxohexanoate  (intracellular)
   Genes: NTHI0934 or NTHI0935